One subsystem of AGORA2 Streptococcus pasteurianus 651 SPAS 0 477 18720, a genome-scale metabolic model of Streptococcus pasteurianus 651 SPAS 0 477 18720, version 2.01: 3 reactions and 3 genes.

- dCMP + H2O + H+ <=> dUMP + Ammonium in the cytosol. DCMP Deaminase (EC 3.5.4.12), encoded by ADI20_RS07265.
- dUTP + H2O => dUMP + H+ + Diphosphate in the cytosol. DUTP Diphosphatase (EC 3.6.1.-, 3.6.1.23, 3.6.1.9), encoded by ADI20_RS01750.
- phosphate + Uridine <=> alpha-D-Ribose 1-phosphate + uracil in the cytosol. Pyrimidine-Nucleoside Phosphorylase (Uracil) (EC 2.4.2.2, 2.4.2.3), encoded by ADI20_RS08010.

Genes: ADI20_RS07265, ADI20_RS01750, ADI20_RS08010

Subsystem: Pyrimidine catabolism